Achromobacter xylosoxidans GCA_000508285.1 (cristalzucsd/Achromobacter_xylosoxidans): Alternate Carbon Metabolism
Organism: Achromobacter xylosoxidans
169 reactions and 152 genes.
The model file names no subsystems; reactions are grouped by the subsystem or pathway that their identifiers have in BiGG, VMH, KEGG or MetaCyc, so a group may be only a fragment of its pathway.

reaction | equation | compartment | EC | gene rule | PMID
Phosphopentomutase | Alpha-D-Ribose 1-phosphate ⇌ Alpha-D-Ribose 5-phosphate | cytoplasm | 5.4.2.7, 5.4.2.2 | G_AHC48792__46__1 or G_AHC49815__46__1 | -
Ribose 5-phosphate phosphatase | Alpha-D-Ribose 5-phosphate + H2O → D-Ribose + Phosphate | cytoplasm | - | G_AHC47702__46__1 | -
Ribokinase | D-Ribose + ATP → Alpha-D-Ribose 5-phosphate + H+ + ADP | cytoplasm | 2.7.1.15 | G_AHC45384__46__1 | -
Arabinose-5-phosphate isomerase | D-Ribulose 5-phosphate ⇌ D-Arabinose 5-phosphate | cytoplasm | 5.3.1.13 | G_AHC50209__46__1 | -
Aldehyde dehydrogenase (acetaldehyde, NADP) | NADP+ + H2O + Acetaldehyde → Acetate + 2 H+ + NADPH | cytoplasm | 1.2.1.4, 1.2.1.-, 1.2.1.5 | G_AHC44886__46__1 or G_AHC49734__46__1 or G_AHC47271__46__1 or G_AHC50489__46__1 | -
L-rhamnose isomerase | L-Rhamnose ⇌ L-Rhamnulose | cytoplasm | 5.3.1.14 | - | -
Rhamnulokinase | ATP + L-Rhamnulose → H+ + ADP + L-Rhamnulose 1-phosphate | cytoplasm | 2.7.1.5 | - | -
Rhamnulose-1-phosphate aldolase | L-Rhamnulose 1-phosphate ⇌ Dihydroxyacetone phosphate + L-Lactaldehyde | cytoplasm | 4.1.2.19 | G_AHC48586__46__1 | -
Tagatose-bisphosphate aldolase | D-Tagatose 1,6-biphosphate ⇌ Dihydroxyacetone phosphate + Glyceraldehyde 3-phosphate | cytoplasm | 4.1.2.40 | G_AHC49330__46__1 | -
Glycerol-3-phosphate dehydrogenase (NADP) | Glycerol 3-phosphate + NADP+ ⇌ Dihydroxyacetone phosphate + H+ + NADPH | cytoplasm | 1.1.1.94 | G_AHC50163__46__1 | -
Alkaline phosphatase | Dihydroxyacetone phosphate + H2O → Phosphate + Dihydroxyacetone | cytoplasm | 3.1.3.2, 3.1.3.1 | G_AHC48845__46__1 | -
Dihydroxyacetone phosphotransferase | Phosphoenolpyruvate + Dihydroxyacetone → Dihydroxyacetone phosphate + Pyruvate | cytoplasm | 2.7.1.121 | G_AHC46544__46__1 | -
L-fuculose 1-phosphate aldolase | L-Fuculose 1-phosphate ⇌ Dihydroxyacetone phosphate + L-Lactaldehyde | cytoplasm | 4.1.2.17 | G_AHC50130__46__1 | -
Lacaldehyde reductase (S-propane-1,2-diol forming) | H+ + L-Lactaldehyde + NADH ⇌ NAD+ + (S)-Propane-1,2-diol | cytoplasm | 1.1.1.77 | G_AHC50489__46__1 | -
Lactaldehyde dehydrogenase | NAD+ + L-Lactaldehyde + H2O → 2 H+ + L-Lactate + NADH | cytoplasm | 1.2.1.22 | G_AHC49030__46__1 or G_AHC44831__46__1 or G_AHC44831__46__1 or G_AHC44831__46__1 or G_AHC46125__46__1 or G_AHC46528__46__1 or G_AHC49963__46__1 or G_AHC50490__46__1 | -
2-keto-3-deoxy-L-rhamnonate aldolase | 2-dehydro-3-deoxy-L-rhamnonate ⇌ L-Lactaldehyde + Pyruvate | cytoplasm | - | G_AHC48395__46__1 | -
Lacaldehyde reductase (S-propane-1,2-diol forming) | H+ + L-Lactaldehyde + NADPH → NADP+ + (S)-Propane-1,2-diol | cytoplasm | - | G_AHC49293__46__1 or G_AHC47238__46__1 | -
Methylisocitrate lyase | Methylisocitrate ⇌ Succinate + Pyruvate | cytoplasm | 4.1.3.30 | G_AHC45998__46__1 or G_AHC45998__46__1 | -
2-dehydro-3-deoxy-D-arabinonate Aldolase | 2-dehydro-3-deoxy-D-arabinonate ⇌ Pyruvate + Glycolaldehyde | cytoplasm | - | G_AHC48922__46__1 | -
2-dehydro-3-deoxy-6-phosphogalactonate aldolase | 2-Dehydro-3-deoxy-D-galactonate 6-phosphate ⇌ Glyceraldehyde 3-phosphate + Pyruvate | cytoplasm | 4.1.2.21, 4.1.2.55 | G_AHC49977__46__1 | -
Glyceraldehyde-3-phosphate phosphatase | Glyceraldehyde 3-phosphate + H2O → D-Glyceraldehyde + Phosphate | cytoplasm | - | G_AHC47702__46__1 | -
Alcohol dehydrogenase (glycerol) | D-Glyceraldehyde + H+ + NADH ⇌ NAD+ + Glycerol | cytoplasm | 1.1.1.72, 1.1.1.21 | G_AHC49293__46__1 | -
Glycerol kinase | ATP + Glycerol → H+ + Glycerol 3-phosphate + ADP | cytoplasm | 2.7.1.30 | G_AHC45024__46__1 or G_AHC48228__46__1 | -
Glycerol-3-phosphatase | Glycerol 3-phosphate + H2O → Phosphate + Glycerol | cytoplasm | 3.1.3.2, 3.1.3.21 | G_AHC48845__46__1 | -
Glycerol dehydrogenase | NAD+ + Glycerol → H+ + Dihydroxyacetone + NADH | cytoplasm | 1.1.1.6 | G_AHC48725__46__1 | -
Propanoyl-CoA: succinate CoA-transferase | Propanoyl-CoA + Succinate → Propionate (n-C3:0) + Succinyl-CoA | cytoplasm | 2.8.3.1 | G_AHC49142__46__1 | -
Acetate-CoA ligase (ADP-forming) | ATP + Propionate (n-C3:0) + CoA → ADP + Phosphate + Propanoyl-CoA | cytoplasm | 6.2.1.13 | G_AHC45958__46__1 or G_AHC45954__46__1 | -
Phosphate acetyltransferase | Phosphate + Propanoyl-CoA → Propanoyl phosphate + CoA | cytoplasm | 2.3.1.8, 2.3.1.222 | G_AHC47616__46__1 or G_AHC49372__46__1 | -
Propionate kinase | Propanoyl phosphate + ADP ⇌ ATP + Propionate (n-C3:0) | cytoplasm | 2.7.2.15 | G_AHC49373__46__1 | -
Propanoyl-CoA:NADP+ 2-oxidoreductase | Propanoyl-CoA + NADP+ ⇌ H+ + NADPH + Propenoyl-CoA | cytoplasm | 1.3.1.-, 1.3.1.84 | G_AHC49293__46__1 | -
2-methylcitrate synthase | Propanoyl-CoA + H2O + Oxaloacetate → H+ + 2-Methylcitrate + CoA | cytoplasm | 2.3.3.5 | G_AHC45997__46__1 | -
2-methylcitrate dehydratase | 2-Methylcitrate → Cis-2-Methylaconitate + H2O | cytoplasm | 4.2.1.79 | G_AHC45996__46__1 | -
2-methylisocitrate dehydratase | Cis-2-Methylaconitate + H2O ⇌ Methylisocitrate | cytoplasm | 4.2.1.99 | G_AHC45996__46__1 or G_AHC49912__46__1 or G_AHC49912__46__1 | -
D-mannonate hydrolyase | D-Mannonate → 2-Dehydro-3-deoxy-D-gluconate + H2O | cytoplasm | 4.2.1.8 | G_AHC44992__46__1 | -
2-dehydro-3-deoxygluconokinase | 2-Dehydro-3-deoxy-D-gluconate + ATP → H+ + ADP + 2-Dehydro-3-deoxy-D-gluconate 6-phosphate | cytoplasm | 2.7.1.45, 2.7.1.178 | G_AHC45440__46__1 | -
Phosphomannomutase | D-Mannose 1-phosphate ⇌ D-Mannose 6-phosphate | cytoplasm | 5.4.2.8 | G_AHC48792__46__1 or G_AHC49815__46__1 | -
Mannose-6-phosphate isomerase | D-Mannose 6-phosphate ⇌ D-Fructose 6-phosphate | cytoplasm | 5.3.1.8 | G_AHC46576__46__1 or G_AHC48797__46__1 | -
Sorbitol-6-phosphate dehydrogenase | NAD+ + D-Sorbitol 6-phosphate ⇌ H+ + D-Fructose 6-phosphate + NADH | cytoplasm | 1.1.1.140 | G_AHC48728__46__1 | -
Allulose 6-phosphate epimerase | Allulose 6-phosphate ⇌ D-Fructose 6-phosphate | cytoplasm | 5.1.3.- | G_AHC44839__46__1 | -
D-fructose 6-phosphate phosphatase | H2O + D-Fructose 6-phosphate → D-Fructose + Phosphate | cytoplasm | - | G_AHC47702__46__1 | -
Xylose isomerase | D-Glucose ⇌ D-Fructose | cytoplasm | 5.3.1.5 | - | -
Hexokinase (D-fructose:ATP) | D-Fructose + ATP → H+ + ADP + D-Fructose 6-phosphate | cytoplasm | 2.7.1.1, 2.7.1.4 | - | -
Mannose 6-phosphate phosphatase | H2O + D-Mannose 6-phosphate → Phosphate + D-Mannose | cytoplasm | - | G_AHC47702__46__1 | -
UDPglucose 4-epimerase | UDPglucose ⇌ UDPgalactose | cytoplasm | 5.1.3.2 | G_AHC48790__46__1 or G_AHC49804__46__1 or G_AHC49962__46__1 | -
Phosphoglycolate phosphatase | 2-Phosphoglycolate + H2O → Glycolate + Phosphate | cytoplasm | 3.1.3.18 | G_AHC44838__46__1 | -
Glycolate oxidase | Glycolate + 2-Demethylmenaquinone 8 → Glyoxylate + 2-Demethylmenaquinol 8 | cytoplasm | - | G_AHC46259__46__1 and G_AHC46257__46__1 and G_AHC46258__46__1 | -
Glycolate oxidase | Glycolate + Ubiquinone-8 → Glyoxylate + Ubiquinol-8 | cytoplasm | - | G_AHC46259__46__1 and G_AHC46257__46__1 and G_AHC46258__46__1 | -
Adenosine hydrolase | Adenosine + H2O → D-Ribose + Adenine | cytoplasm | 3.2.2.8, 3.2.2.7, 3.2.2.1 | G_AHC50055__46__1 | -
Phosphoglucomutase | D-Glucose 1-phosphate ⇌ D-Glucose 6-phosphate | cytoplasm | 5.4.2.2, 5.4.2.8, 5.4.2.5 | G_AHC48792__46__1 or G_AHC49815__46__1 | -
Fructose-1-phosphate kinase | D-Fructose 1-phosphate + ATP → H+ + ADP + D-Fructose 1,6-bisphosphate | cytoplasm | 2.7.1.56 | - | -
Trehalose-phosphatase | H2O + Alpha,alpha'-Trehalose 6-phosphate → Phosphate + Trehalose | cytoplasm | 3.1.3.12 | G_AHC49373__46__1 | -
2,5-diketo-D-gluconate reductase | H+ + 2,5-diketo-D-gluconate + NADPH → 2-Dehydro-L-gulonate + NADP+ | cytoplasm | - | G_AHC49636__46__1 or G_AHC46591__46__1 | -
2-Dehydro-L-gulonate reductase to gluconate (NADPH) | H+ + 2-Dehydro-L-gulonate + NADPH → D-Gluconate + NADP+ | cytoplasm | - | G_AHC47927__46__1 | -
Gluconokinase | ATP + D-Gluconate → H+ + ADP + 6-Phospho-D-gluconate | cytoplasm | 2.7.1.12 | - | -
Phosphogluconate phosphatase | 6-Phospho-D-gluconate + H2O → Phosphate + D-Gluconate | cytoplasm | - | G_AHC49565__46__1 | -
5-keto-D-gluconate 5-reductase | NAD+ + D-Gluconate ⇌ H+ + 5-Dehydro-D-gluconate + NADH | cytoplasm | - | G_AHC44535__46__1 or G_AHC45744__46__1 | -
5-dehydro-D-gluconate reductase | H+ + 5-Dehydro-D-gluconate + NADPH → D-Gluconate + NADP+ | cytoplasm | 1.1.1.69 | G_AHC44535__46__1 | -
L-indonate 5-dehydrogenase (NADP) | H+ + 5-Dehydro-D-gluconate + NADPH → L-Idonate + NADP+ | cytoplasm | 1.1.1.264 | G_AHC44988__46__1 | -
L-idonate 5-dehydrogenase | H+ + 5-Dehydro-D-gluconate + NADH ⇌ L-Idonate + NAD+ | cytoplasm | 1.1.1.264, 1.1.1.366 | G_AHC44988__46__1 | -
2-Dehydro-L-gulonate reductase to gluconate (NADH) | H+ + 2-Dehydro-L-gulonate + NADH → NAD+ + D-Gluconate | cytoplasm | - | G_AHC47927__46__1 | -
2-dehydro-L-gulonate reductase (NADPH) | H+ + 2-Dehydro-L-gulonate + NADPH → L-Idonate + NADP+ | cytoplasm | - | G_AHC47927__46__1 | -
2-dehydro-L-gulonate reductase (NADH) | H+ + 2-Dehydro-L-gulonate + NADH → L-Idonate + NAD+ | cytoplasm | - | G_AHC47927__46__1 | -
L-arabinose isomerase | L-Arabinose ⇌ L-Ribulose | cytoplasm | 5.3.1.4, 5.3.1.5 | - | -
L-ribulokinase (L-ribulose) | ATP + L-Ribulose → H+ + ADP + L-Ribulose 5-phosphate | cytoplasm | 2.7.1.16 | - | -
L-ribulose-phosphate 4-epimerase | L-Ribulose 5-phosphate ⇌ D-Xylulose 5-phosphate | cytoplasm | 5.1.3.4 | G_AHC46753__46__1 | -
L-ascorbate 6-phosphate lactonase | L-ascorbate-6-phosphate + H2O → 3-keto-L-gulonate-6-phosphate + H+ | cytoplasm | 3.1.1.- | - | -
3-keto-L-gulonate 6-phosphate decarboxylase | 3-keto-L-gulonate-6-phosphate + H+ → L-Xylulose 5-phosphate + CO2 | cytoplasm | 4.1.1.85 | - | -
L-xylulose 5-phosphate 3-epimerase | L-Xylulose 5-phosphate → L-Ribulose 5-phosphate | cytoplasm | 5.-.-.-, 5.1.3.22 | - | -
2-hydroxy-6-ketonona-2,4-dienedioic acid hydrolase | H2O + 2-Hydroxy-6-oxonona-2,4-diene-1,9-dioate → H+ + Succinate + 2-Oxopent-4-enoate | cytoplasm | 3.7.1.14 | G_AHC50078__46__1 | -
2-oxopent-4-enoate hydratase | H2O + 2-Oxopent-4-enoate → 4-Hydroxy-2-oxopentanoate | cytoplasm | 4.2.1.80 | G_AHC47377__46__1 or G_AHC48394__46__1 | -
2-O-alpha-mannosyl-6-phosphate-D-glycerate hydrolase | 2(alpha-D-Mannosyl-6-phosphate)-D-glycerate + H2O → (R)-Glycerate + D-Mannose 6-phosphate | cytoplasm | 3.2.1.170 | G_AHC49754__46__1 | -
Tartronate semialdehyde reductase | H+ + 2-Hydroxy-3-oxopropanoate + NADH ⇌ NAD+ + (R)-Glycerate | cytoplasm | 1.1.1.60 | G_AHC45254__46__1 | -
N-acetylmannosamine 6-phosphate epimerase | N-Acetyl-D-mannosamine 6-phosphate ⇌ N-Acetyl-D-glucosamine 6-phosphate | cytoplasm | 5.1.3.9 | G_AHC44905__46__1 | -
N-acetylglucosamine-6-phosphate deacetylase | N-Acetyl-D-glucosamine 6-phosphate + H2O → Acetate + D-Glucosamine 6-phosphate | cytoplasm | 3.5.1.25 | - | -
Glucosamine-6-phosphate deaminase | H2O + D-Glucosamine 6-phosphate → Ammonium + D-Fructose 6-phosphate | cytoplasm | 3.5.99.6 | - | -
Taurine dioxygenase | 2-Oxoglutarate + O2 + Taurine → H+ + Sulfite + Aminoacetaldehyde + Succinate + CO2 | cytoplasm | 1.14.11.17 | G_AHC50526__46__1 | -
Maltodextrin glucosidase (maltotriose) | H2O + Maltotriose → Maltose + D-Glucose | cytoplasm | 3.2.1.20 | G_AHC45311__46__1 | -
D-glucose O-acetyltransferase | Acetyl-CoA + D-Glucose ⇌ 6-Acetyl-D-glucose + CoA | cytoplasm | 2.3.1.79 | G_AHC47047__46__1 | -
Amylomaltase (maltopentaose) | Maltose + Maltopentaose → D-Glucose + Maltohexaose | cytoplasm | 2.4.1.25 | G_AHC48678__46__1 | -
Maltodextrin glucosidase (maltohexaose) | Maltohexaose + H2O → D-Glucose + Maltopentaose | cytoplasm | 3.2.1.20 | G_AHC45311__46__1 | -
Maltodextrin glucosidase (maltopentaose) | Maltopentaose + H2O → D-Glucose + Maltotetraose | cytoplasm | 3.2.1.20, 3.2.1.74 | G_AHC45311__46__1 | -
Amylomaltase (maltotetraose) | Maltose + Maltotetraose → D-Glucose + Maltopentaose | cytoplasm | 2.4.1.25 | G_AHC48678__46__1 | -
Amylomaltase (maltohexaose) | Maltose + Maltohexaose → D-Glucose + Maltoheptaose | cytoplasm | 2.4.1.25 | G_AHC48678__46__1 | -
Maltodextrin glucosidase (maltoheptaose) | H2O + Maltoheptaose → D-Glucose + Maltohexaose | cytoplasm | 3.2.1.20 | G_AHC45311__46__1 | -
Amylomaltase (maltotriose) | Maltose + Maltotriose → D-Glucose + Maltotetraose | cytoplasm | 2.4.1.25 | G_AHC48678__46__1 | -
Maltose O-acetyltransferase | Acetyl-CoA + Maltose ⇌ Acetyl-maltose + CoA | cytoplasm | 2.3.1.79 | G_AHC47047__46__1 | -
N-Acetylneuraminate lyase | N-Acetylneuraminate → N-Acetyl-D-mannosamine + Pyruvate | cytoplasm | 4.1.3.3 | G_AHC48922__46__1 | -
Malate decarboxylating oxidoreductase (decarboxylating) | NAD+ + D-Malate → Pyruvate + NADH + CO2 | cytoplasm | 1.1.1.83 | G_AHC46391__46__1 | -
UDPgalactose pyrophosphohydrolase | H2O + UDPgalactose → Alpha-D-Galactose 1-phosphate + 2 H+ + UMP | periplasm | 3.6.1.45 | G_AHC44755__46__1 | -
UDP-N-acetyl-D-glucosamine pyrophosphohydrolase (periplasm) | H2O + UDP-N-acetyl-D-glucosamine → 2 H+ + N-Acetyl-D-glucosamine 1-phosphate + UMP | periplasm | 3.6.1.45 | G_AHC44755__46__1 | -
UDP-N-acetyl-D-galactosamine pyrophosphohydrolase (periplasm) | H2O + UDP-N-acetyl-D-galactosamine → 2 H+ + N-Acetyl-D-galactosamine 1-phosphate + UMP | periplasm | 3.6.1.45 | G_AHC44755__46__1 | -
UDP-D-glucuronate pyrophosphohydrolase (periplasm) | H2O + UDP-D-glucuronate → 2 H+ + D-Glucuronate 1-phosphate + UMP | periplasm | - | G_AHC44755__46__1 | -
Ribose 1-phosphokinase | Alpha-D-Ribose 1-phosphate + ATP → H+ + D-Ribose 1,5-bisphosphate + ADP | cytoplasm | - | - | -
3-keto-L-gulonate kinase | ATP + 3-Dehydro-L-gulonate → 3-keto-L-gulonate-6-phosphate + H+ + ADP | cytoplasm | 2.7.1.53 | G_AHC45024__46__1 | -
Allose kinase | D-Allose + ATP → H+ + ADP + D-Allose 6-phosphate | cytoplasm | 2.7.1.55 | G_AHC45329__46__1 | -
Allose 6-phosphate isomerase | D-Allose 6-phosphate ⇌ Allulose 6-phosphate | cytoplasm | 5.3.1.6 | G_AHC46352__46__1 | -
Methylmalonyl-CoA decarboxylase | H+ + (S)-Methylmalonyl-CoA → Propanoyl-CoA + CO2 | cytoplasm | 4.1.1.9, 4.1.1.41 | G_AHC49088__46__1 | -
Glycerol 2-phosphate phosphatase (periplasmic) | H2O + Glycerol 2-phosphate → Glycerol + Phosphate | periplasm | 3.1.3.19 | G_AHC46172__46__1 | -
Aldehyde dehydrogenase (propanal, NADP) | NADP+ + H2O + Propanal → 2 H+ + Propionate (n-C3:0) + NADPH | cytoplasm | - | G_AHC49734__46__1 or G_AHC44831__46__1 or G_AHC44831__46__1 or G_AHC44831__46__1 or G_AHC46125__46__1 or G_AHC46528__46__1 or G_AHC46807__46__1 or G_AHC49963__46__1 or G_AHC50490__46__1 | -
2-Oxobutanoate formate lyase | 2-Oxobutanoate + CoA → Propanoyl-CoA + Formate | cytoplasm | 2.3.1.54 | - | -
Formyl-CoA Transferase | Oxalate + Formyl-CoA(4-) ⇌ Oxalyl-CoA + Formate | cytoplasm | 2.8.3.16 | G_AHC44908__46__1 | -
Oxalyl-CoA decarboxylase | H+ + Oxalyl-CoA → Formyl-CoA(4-) + CO2 | cytoplasm | 4.1.1.8 | G_AHC45296__46__1 | -
6-phospho-beta-glucosidase | 6-Phospho-beta-D-glucosyl-(1,4)-D-glucose + H2O → D-Glucose + D-Glucose 6-phosphate | cytoplasm | - | - | -
D(-)-tartrate dehydratase | D-tartrate → H2O + Oxaloacetate | cytoplasm | 4.2.1.81 | G_AHC45364__46__1 | -
L-galactonate oxidoreductase | NAD+ + L-Galactonate → H+ + D-Tagaturonate + NADH | cytoplasm | 1.1.1. | G_AHC49293__46__1 or G_AHC44988__46__1 or G_AHC47238__46__1 | -
L-xylulokinase | ATP + L-Xylulose → H+ + L-Xylulose 5-phosphate + ADP | cytoplasm | 2.7.1.53 | G_AHC45024__46__1 | -
3,5-cyclic-nucleotide phosphodiesterase | Cyclic diguanosine monophosphate + H2O → H+ + 5-Phosphoguanylyl(3->5)guanosine | cytoplasm | - | G_AHC49875__46__1 or G_AHC46732__46__1 or G_AHC49579__46__1 or G_AHC45061__46__1 | -
Aldehyde dehydrogenase (phenylacetaldehyde, NAD) | NAD+ + Phenylacetaldehyde + H2O ⇌ 2 H+ + Phenylacetic acid + NADH | cytoplasm | 1.2.1.5, 1.2.1.39 | G_AHC46400__46__1 | -
Phenylacetate-CoA ligase | Phenylacetic acid + ATP + CoA → Phenylacetyl-CoA + Diphosphate + AMP | cytoplasm | 6.2.1.30 | G_AHC46128__46__1 | -
Phenylacetyl-CoA thioesterase | Phenylacetyl-CoA + H2O → H+ + Phenylacetic acid + CoA | cytoplasm | - | G_AHC46127__46__1 | -
Ring 1,2-phenylacetyl-CoA epoxidase (NADPH) | H+ + Phenylacetyl-CoA + O2 + NADPH → NADP+ + H2O + Ring 1,2-epoxyphenylacetyl-CoA | cytoplasm | - | G_AHC46120__46__1 | -
Ring 1,2-epoxyphenylacetyl-CoA isomerase (oxepin-CoA forming) | Ring 1,2-epoxyphenylacetyl-CoA ⇌ 2-oxepin-2(3H)-ylideneacetyl-CoA | cytoplasm | - | G_AHC46126__46__1 | -
Oxepin-CoA hydrolase/ 3-oxo-5,6-dehydrosuberyl-CoA semialdehyde dehydrogenase (NADP+) | NADP+ + 2 H2O + 2-oxepin-2(3H)-ylideneacetyl-CoA → 2 H+ + 3-oxo-5,6-dehydrosuberyl-CoA + NADPH | cytoplasm | - | G_AHC48786__46__1 | -
3-oxo-5,6-dehydrosuberyl-CoA thiolase | 3-oxo-5,6-dehydrosuberyl-CoA + CoA → Acetyl-CoA + 2,3-dehydroadipyl-CoA | cytoplasm | 2.3.1.223 | G_AHC46126__46__1 and G_AHC48353__46__1 | -
2,3-dehydroadipyl-CoA hydratase | H2O + 2,3-dehydroadipyl-CoA ⇌ (3S)-3-Hydroxyadipyl-CoA | cytoplasm | 4.2.1.17 | G_AHC44903__46__1 or G_AHC44904__46__1 or G_AHC45064__46__1 or G_AHC45363__46__1 or G_AHC45379__46__1 or G_AHC46741__46__1 or G_AHC47296__46__1 or G_AHC47771__46__1 or G_AHC48183__46__1 or G_AHC48814__46__1 or G_AHC48833__46__1 or G_AHC49290__46__1 | -
3-hydroxyadipyl-CoA dehydrogenase (NAD+) | NAD+ + (3S)-3-Hydroxyadipyl-CoA ⇌ H+ + 3-Oxoadipyl-CoA + NADH | cytoplasm | 1.1.1.35, 1.1.1.157 | G_AHC48727__46__1 or G_AHC50069__46__1 or G_AHC44909__46__1 or G_AHC46727__46__1 or G_AHC48816__46__1 or G_AHC49135__46__1 | -
Acetyl-CoA:acetoacetyl-CoA transferase | Acetyl-CoA + Acetoacetate → Acetate + Acetoacetyl-CoA | cytoplasm | 2.8.3.9, 2.8.3.8 | G_AHC45968__46__1 and G_AHC45969__46__1 | -
Acetyl-CoA:butyrate-CoA transferase | Acetyl-CoA + Butyrate (n-C4:0) → Acetate + Butanoyl-CoA | cytoplasm | 2.8.3.8 | G_AHC45968__46__1 and G_AHC45969__46__1 | -
Acetyl-CoA:hexanoate-CoA transferase | Acetyl-CoA + Hexanoate (n-C6:0) → Acetate + Hexanoyl-CoA (n-C6:0CoA) | cytoplasm | 2.8.3.8 | G_AHC45968__46__1 and G_AHC45969__46__1 | -
D-xylonate dehydratase | D-Xylonate ⇌ H2O + 2-dehydro-3-deoxy-D-arabinonate | cytoplasm | - | G_AHC45262__46__1 | -
1-O-Methyl-Beta-D-glucuronidase | 1-O-methyl-Beta-D-glucuronate + H2O → D-Glucuronate + Methanol | cytoplasm | - | - | -
Glucuronate isomerase (D-glucuronate) | D-Glucuronate ⇌ D-Fructuronate | cytoplasm | 5.3.1.12 | - | -
Mannonate oxidoreductase | NAD+ + D-Mannonate ⇌ H+ + D-Fructuronate + NADH | cytoplasm | 1.1.1.57 | G_AHC44993__46__1 or G_AHC49744__46__1 | -
Myo-Inositol:oxygen oxidoreductase | O2 + Myo-Inositol ⇌ H+ + D-Glucuronate + H2O | cytoplasm | 1.13.99.1 | - | -
Glycerol-2-phosphate phosphatase | Glycerol 2-phosphate + H2O → Phosphate + Glycerol | cytoplasm | 3.1.3.19 | G_AHC48882__46__1 | -
7-?-hydroxysteroid dehydrogenase | NAD+ + Cholate c → H+ + 3?,12?-dihydroxy-7-oxo-5?-cholan-24-oate + NADH | cytoplasm | - | G_AHC50054__46__1 | -
Phenylhydantoinase | Phenylhydantoin + H2O → Phenylureidoacetic acid | cytoplasm | - | G_AHC49905__46__1 | -
Hydroxyphenylacetyl-CoA thioesterase | 3,4-dihydroxyphenylacetyl-CoA + H2O → H+ + 3-4-Dihydroxyphenylacetate + CoA | cytoplasm | - | G_AHC46127__46__1 | -
Chito-oligosaccharide mono-deacetylase | Diacetylchitobiose-6-phosphate + H2O → Acetate + N-monoacetylchitobiose 6'-phosphate | cytoplasm | - | G_AHC46014__46__1 | -
NADPH-dependent curcumin reductase | H+ + Curcumin + NADPH → NADP+ + Dihydrocurcumin | cytoplasm | - | G_AHC47034__46__1 | -
NADPH-dependent dihydrocurcumin reductase | H+ + NADPH + Dihydrocurcumin → NADP+ + Tetrahydrocurcumin | cytoplasm | - | G_AHC47034__46__1 | -
3-sulfolactaldehyde reductase | Sulpholactaldehyde + H+ + NADH → NAD+ + 2,3-Dihydroxypropane-1-sulfonate | cytoplasm | - | G_AHC46982__46__1 | -
L-rhamnonate dehydratase | L-rhamnonate ⇌ 2-dehydro-3-deoxy-L-rhamnonate + H2O | cytoplasm | - | G_AHC49033__46__1 | -
3-Hydroxypropanal Dehydrogenase | NAD+ + 3-Hydroxypropanal + H2O → 2 H+ + NADH + 3-Hydroxypropanoate | cytoplasm | - | G_AHC46528__46__1 | -
3-Methylbutanoyl-CoA:(acceptor) 2,3-oxidoreductase | FAD + Isovaleryl-CoA → FADH2 + 3-Methylbut-2-enoyl-CoA | cytoplasm | 1.3.8.4, 1.3.8.7, 1.3.99.10 | G_AHC44589__46__1 | -
2-hydroxy-6-ketononotrienedioate hydrolase | H2O + 2-hydroxy-6-ketononatrienedioate → H+ + Fumarate + 2-Oxopent-4-enoate | cytoplasm | 3.7.1.14 | - | -
2-hydroxyethyldisulfide reductase | 2 Reduced glutathione + 2-hydroxyethyldisulfide → 2 Mercaptoethanol + Oxidized glutathione | cytoplasm | - | G_AHC47002__46__1 | -
?-D-ribose 1-methylphosphonate 5-triphosphate synthase | Methylphosphonic acid + ATP → ?-D-ribose-1-methylphosphonate-5-triphosphate + Adenine | cytoplasm | - | G_AHC49338__46__1 | -
RPnTP hydrolase | ?-D-ribose-1-methylphosphonate-5-triphosphate + H2O → H+ + ?-D-ribose-1-methylphosphonate 5-phosphate + Diphosphate | cytoplasm | - | G_AHC49334__46__1 | -
Carbon-phosphorous lyase | ?-D-ribose-1-methylphosphonate 5-phosphate → 5-phospho-?-D-ribose 1,2-cyclic phosphate + Methane | cytoplasm | - | G_AHC49337__46__1 | -
3-phosphohydroxypyruvate phosphatase | H2O + 3-Phosphohydroxypyruvate → Phosphate + Hydroxypyruvate | cytoplasm | - | G_AHC46114__46__1 | -
Hydroxypyruvate reductase (NADPH) | H+ + Hydroxypyruvate + NADPH → NADP+ + (R)-Glycerate | cytoplasm | 1.1.1.79, 1.1.1.81 | G_AHC44499__46__1 or G_AHC44844__46__1 or G_AHC44944__46__1 or G_AHC44961__46__1 or G_AHC45251__46__1 or G_AHC46679__46__1 or G_AHC47279__46__1 or G_AHC47927__46__1 or G_AHC48383__46__1 or G_AHC48444__46__1 | -
Hydroxypyruvate reductase (NADH) | H+ + Hydroxypyruvate + NADH → NAD+ + (R)-Glycerate | cytoplasm | 1.1.1.26, 1.1.1.29, 1.1.1.81 | G_AHC44499__46__1 or G_AHC44844__46__1 or G_AHC44944__46__1 or G_AHC44961__46__1 or G_AHC45251__46__1 or G_AHC46679__46__1 or G_AHC47279__46__1 or G_AHC47927__46__1 or G_AHC48383__46__1 or G_AHC48444__46__1 | -
Hydroxypyruvate isomerase | Hydroxypyruvate ⇌ 2-Hydroxy-3-oxopropanoate | cytoplasm | 5.3.1.22 | G_AHC50120__46__1 or G_AHC50120__46__1 | -
2-hydroxycyclohepta-1,4,6-triene-1-carboxyl-CoA thioesterase | 2-hydroxycyclohepta-1,4,6-triene-1-carboxyl-CoA + H2O → 2-hydroxycyclohepta-1,4,6-triene-1-carboxylate + CoA | cytoplasm | - | G_AHC45987__46__1 | -
3-hydroxycinnamate hydroxylase | H+ + O2 + 3-hydroxycinnamic acid + NADH → 2,3-dihydroxicinnamic acid + NAD+ + H2O | cytoplasm | 1.14.13.127 | G_AHC45342__46__1 | -
3-(3-hydroxy-phenyl)propionate hydroxylase | H+ + O2 + 3-(3-hydroxy-phenyl)propionate + NADH → 3-(2,3-Dihydroxyphenyl)propanoate + NAD+ + H2O | cytoplasm | 1.14.13.127 | G_AHC45342__46__1 | -
1,3-propanediol dehydrogenase | H+ + 3-Hydroxypropanal + NADPH ⇌ 1,3-Propanediol + NADP+ | cytoplasm | - | G_AHC48858__46__1 or G_AHC49040__46__1 | -
Galactonate dehydratase | D-Galactonate → H2O + 2-Dehydro-3-deoxy-D-galactonate | cytoplasm | 4.2.1.140, 4.2.1.6 | G_AHC49978__46__1 | -
2-dehydro-3-deoxygalactonokinase | ATP + 2-Dehydro-3-deoxy-D-galactonate → H+ + ADP + 2-Dehydro-3-deoxy-D-galactonate 6-phosphate | cytoplasm | 2.7.1.58, 2.7.1.178 | G_AHC49976__46__1 | -
UDPglucose pyrophosphohydrolase | H2O + UDPglucose → 2 H+ + D-Glucose 1-phosphate + UMP | periplasm | 3.6.1.8, 3.6.1.45, 3.6.1.9 | G_AHC46948__46__1 | -
D-fructose 1-phosphate phosphatase | D-Fructose 1-phosphate + H2O → D-Fructose + Phosphate | cytoplasm | - | G_AHC47702__46__1 | -
Ribulose-5-Phosphate Phosphatase | D-Ribulose 5-phosphate + H2O → D-Ribulose + Phosphate | cytoplasm | - | G_AHC47702__46__1 | -
Erythrose-4-phosphate phosphatase | D-Erythrose 4-phosphate + H2O → Phosphate + D-erythrose | cytoplasm | - | G_AHC47702__46__1 | -
2 deoxyglucose 6 phosphatase | 2 Deoxy D glucose 6 phosphate + H2O → Phosphate + 2 Deoxy D glucose | cytoplasm | 3.1.3.68 | G_AHC47702__46__1 | -
2,5-diketo-D-gluconate reductase (NADH) | H+ + 2,5-diketo-D-gluconate + NADH → NAD+ + 5-Dehydro-D-gluconate | cytoplasm | - | G_AHC47927__46__1 | -
Galactarate dehydratase | D-Galactarate → 5-Dehydro-4-deoxy-D-glucarate + H2O | cytoplasm | 4.2.1.42 | G_AHC47436__46__1 | -
5-dehydro-4-deoxyglucarate aldolase | 5-Dehydro-4-deoxy-D-glucarate → 2-Hydroxy-3-oxopropanoate + Pyruvate | cytoplasm | 4.1.2.20 | G_AHC48376__46__1 | -
2,5-diketo-D-gluconate reductase (NADPH) | H+ + 2,5-diketo-D-gluconate + NADPH → NADP+ + 5-Dehydro-D-gluconate | cytoplasm | 1.1.1.215 | G_AHC47927__46__1 | -
Galactitol-1-phosphate dehydrogenase | NAD+ + Galactitol 1-phosphate ⇌ H+ + D-Tagatose 6-phosphate + NADH | cytoplasm | 1.1.1.251 | G_AHC44988__46__1 | -
Altronate hydrolase | D-Altronate → 2-Dehydro-3-deoxy-D-gluconate + H2O | cytoplasm | 4.2.1.7 | G_AHC47436__46__1 | -
Cinnamate dioxygenase | H+ + O2 + Trans-Cinnamate + NADH → NAD+ + Cis-3-(3-carboxyethenyl)-3,5-cyclohexadiene-1,2-diol | cytoplasm | 1.14.12.19 | G_AHC45430__46__1 and G_AHC45072__46__1 and G_AHC47375__46__1 | -
2,3-dihydroxycinnamate dehydrogenase | NAD+ + Cis-3-(3-carboxyethenyl)-3,5-cyclohexadiene-1,2-diol → H+ + 2,3-dihydroxicinnamic acid + NADH | cytoplasm | 1.3.1.87 | G_AHC50054__46__1 | -
Phenylpropanoate Dioxygenase | H+ + O2 + Phenylpropanoate + NADH → NAD+ + Cis-3-(3-carboxyethyl)-3,5-cyclohexadiene-1,2-diol | cytoplasm | 1.14.12.19 | G_AHC45430__46__1 and G_AHC45072__46__1 and G_AHC47375__46__1 | -
2,3-dihydroxyphenylpropionate dehydrogenase | NAD+ + Cis-3-(3-carboxyethyl)-3,5-cyclohexadiene-1,2-diol → H+ + 3-(2,3-Dihydroxyphenyl)propanoate + NADH | cytoplasm | 1.3.1.87 | G_AHC50054__46__1 | -
Gamma-glutamyl-gamma-aminobutyric acid hydrolase | Gamma-glutamyl-gamma aminobutyric acid + H2O → L-Glutamate + 4-Aminobutanoate | cytoplasm | 3.5.1.94 | - | -
Gamma glutamyl putrescine synthase | ATP + L-Glutamate + Putrescine → H+ + ADP + Phosphate + Gamma-glutamyl-putrescine | cytoplasm | 6.3.1.11 | G_AHC50491__46__1 | -
Gamma glutamyl putrescine oxidase | O2 + Gamma-glutamyl-putrescine + H2O → Ammonium + Hydrogen peroxide + Gamma-glutamyl-gamma-butyraldehyde | cytoplasm | - | G_AHC49025__46__1 | -
Gamma-glutamyl-gamma aminobutyric acid dehydrogenase | NADP+ + H2O + Gamma-glutamyl-gamma-butyraldehyde ⇌ Gamma-glutamyl-gamma aminobutyric acid + 2 H+ + NADPH | cytoplasm | 1.2.1.- | G_AHC49030__46__1 or G_AHC44831__46__1 or G_AHC44831__46__1 or G_AHC44831__46__1 or G_AHC46125__46__1 or G_AHC46528__46__1 or G_AHC49963__46__1 or G_AHC50490__46__1 | -